One subsystem of AGORA2 Campylobacter jejuni subsp jejuni CG8421, a genome-scale metabolic model of Campylobacter jejuni subsp jejuni CG8421, version 2.01: 10 reactions and 12 genes.

1. D-Glutamate hydro-lyase (cyclizing)
   D-Glutamate <-> 5-Oxo-D-proline + H2O  (cytosol)
   Genes: CJ8421_RS01535

2. glutamate racemase, EC 5.1.1.3
   D-Glutamate <-> L-glutamate  (cytosol)
   Genes: 478547.3.408.peg

3. L-Alanine Transaminase, EC 2.6.1.2
   2-Oxoglutarate + L-alanine <-> L-glutamate + Pyruvate  (cytosol)

4. ATP:L-glutamate 1-phosphotransferase
   ATP + L-glutamate + H+ <-> ADP + L-Glutamyl 1-phosphate  (cytosol)
   Genes: CJ8421_RS06955 or WP_002783833.1

5. Glutamine Synthetase, EC 6.3.1.2
   ATP + L-glutamate + Ammonium -> ADP + L-glutamine + H+ + phosphate  (cytosol)
   Genes: 478547.3.264_18.peg

6. L-Glutamate:NADP+ oxidoreductase (transaminating), EC 1.4.1.13
   2 L-glutamate + NADP+ <-> 2-Oxoglutarate + L-glutamine + H+ + NADPH  (cytosol)
   Genes: CJ8421_RS00035 and CJ8421_RS00045

7. glutamate synthase (NADH2), EC 1.4.1.13
   2-Oxoglutarate + L-glutamine + H+ + NADH -> 2 L-glutamate + NAD+  (cytosol)
   Genes: 478547.3.504_1.peg or 478547.3.506_2.peg

8. Glutamate Decarboxylase, EC 4.1.1.15
   L-glutamate + H+ -> 4-Aminobutanoate + CO2  (cytosol)
   Genes: WP_010891885.1 or CJ8421_RS03725

9. 1-pyrroline-5-carboxylate dehydrogenase, EC 1.5.1.12
   1-Pyrroline-5-carboxylate + 2 H2O + NAD+ -> L-glutamate + H+ + NADH  (cytosol)
   Genes: CJ8421_RS07420

10. 1-pyrroline-5-carboxylate dehydrogenase, EC 1.5.1.12
   L-Glutamate 5-semialdehyde + H2O + NAD+ -> L-glutamate + 2 H+ + NADH  (cytosol)
   Genes: CJ8421_RS07420

Subsystem: Glutamate metabolism